Pathway: Chloroalkane and chloroalkene degradation - Saccharolobus solfataricus SULA
KEGG pathway ssoa00625
Organism: Saccharolobus solfataricus SULA (Prokaryotes > Archaea > Thermoproteota > Saccharolobus)
Genes are placed on KEGG's reference pathway by orthology. The organism may not use every step.
Class: Metabolism > Xenobiotics biodegradation and metabolism

## Reactions
* Chloroacetic acid => Glycolate. Chloroacetic acid + H2O <=> Glycolate + Hydrochloric acid (R05287, EC 3.8.1.2). Catalysed by 2-haloacid dehalogenase: SULA_2158, SULA_2898.
* trans-3-Chloro-2-propene-1-ol => trans-3-Chloroallyl aldehyde. trans-3-Chloro-2-propene-1-ol + NAD+ <=> trans-3-Chloroallyl aldehyde + NADH + H+ (R05233, EC 1.1.1.1). Catalysed by alcohol dehydrogenase, propanol-preferring: SULA_2454, SULA_0303, SULA_0334.
* cis-3-Chloro-2-propene-1-ol => cis-3-Chloroallyl aldehyde. cis-3-Chloro-2-propene-1-ol + NAD+ <=> cis-3-Chloroallyl aldehyde + NADH + H+ (R05234, EC 1.1.1.1). Catalysed by alcohol dehydrogenase, propanol-preferring: SULA_2454, SULA_0303, SULA_0334.
